Pathway: Glycerophospholipid metabolism - Campylobacter fetus subsp. venerealis 97/608
KEGG pathway cfx00564
Organism: Campylobacter fetus subsp. venerealis 97/608 (Prokaryotes > Bacteria > Campylobacterota > Campylobacter)
Genes are placed on KEGG's reference pathway by orthology. The organism may not use every step.
Class: Metabolism > Lipid metabolism

Phosphatidylethanolamine (PE) biosynthesis, PA => PS => PE (module M00093, complete in this genome)
(1) Phosphatidate => CDP-diacylglycerol. CTP + Phosphatidate <=> Diphosphate + CDP-diacylglycerol (R01799, EC 2.7.7.41). Catalysed by phosphatidate cytidylyltransferase: cdsA (CFV97608_0211).
(2) CDP-diacylglycerol => Phosphatidylserine. CDP-diacylglycerol + L-Serine <=> CMP + Phosphatidylserine (R01800, EC 2.7.8.8). Catalysed by CDP-diacylglycerol---serine O-phosphatidyltransferase: pssA (CFV97608_1485).
(3) Phosphatidylserine => Phosphatidylethanolamine. Phosphatidylserine <=> Phosphatidylethanolamine + CO2 (R02055, EC 4.1.1.65). Catalysed by phosphatidylserine decarboxylase: CFV97608_1486, psd (CFV97608_1206).

Further reactions
1,2-Diacyl-sn-glycerol => Phosphatidate. ATP + 1,2-Diacyl-sn-glycerol <=> ADP + Phosphatidate (R02240, EC 2.7.1.107). Catalysed by diacylglycerol kinase (ATP): dgkA (CFV97608_1850).
sn-Glycerol 3-phosphate <=> Glycerone phosphate. sn-Glycerol 3-phosphate + NAD+ <=> Glycerone phosphate + NADH + H+ (R00842, EC 1.1.1.94). Catalysed by glycerol-3-phosphate dehydrogenase (NAD(P)+): gpsA (CFV97608_0841).
1-Acyl-sn-glycerol 3-phosphate => Phosphatidate. Phosphatidate + CoA <=> 1-Acyl-sn-glycerol 3-phosphate + Acyl-CoA (R02241, EC 2.3.1.51). Catalysed by 1-acyl-sn-glycerol-3-phosphate acyltransferase: plsC (CFV97608_1010).
sn-Glycerol 3-phosphate <=> Glycerone phosphate. sn-Glycerol 3-phosphate + NADP+ <=> Glycerone phosphate + NADPH + H+ (R00844, EC 1.1.1.94). Catalysed by glycerol-3-phosphate dehydrogenase (NAD(P)+): gpsA.
sn-Glycerol 3-phosphate => 1-Acyl-sn-glycerol 3-phosphate. Acyl phosphate + sn-Glycerol 3-phosphate <=> 1-Acyl-sn-glycerol 3-phosphate + Orthophosphate (R12241, EC 2.3.1.275). Catalysed by acyl phosphate:glycerol-3-phosphate acyltransferase: plsY (CFV97608_0242).
CDP-diacylglycerol => Phosphatidylglycerophosphate. CDP-diacylglycerol + sn-Glycerol 3-phosphate <=> CMP + Phosphatidylglycerophosphate (R01801, EC 2.7.8.5). Catalysed by CDP-diacylglycerol---glycerol-3-phosphate 3-phosphatidyltransferase: pgsA (CFV97608_0846).
Phosphatidylglycerophosphate => Phosphatidylglycerol. Phosphatidylglycerophosphate + H2O <=> Phosphatidylglycerol + Orthophosphate (R02029, EC 3.1.3.27). Catalysed by phosphatidylglycerophosphatase A: pgpA (CFV97608_0407).

Modules complete in this genome
Phosphatidylethanolamine (PE) biosynthesis, PA => PS => PE (M00093)
